Pathway: Degradation of aromatic compounds - Corynebacterium diphtheriae PW8
KEGG pathway cdw01220
Organism: Corynebacterium diphtheriae PW8 (Prokaryotes > Bacteria > Actinomycetota > Corynebacterium)
Projected from a reference pathway through KEGG orthologs, so not all of it need apply to this organism.
Class: Pathway map

[Reactions]
- 1-Hydroxymethylnaphthalene => 1-Naphthaldehyde. 1-Hydroxymethylnaphthalene + NAD+ <=> 1-Naphthaldehyde + NADH + H+ (R06917, EC 1.1.1.1). Catalysed by alcohol dehydrogenase, propanol-preferring: adhA (CDPW8_2072).
- (2-Naphthyl)methanol => 2-Naphthaldehyde. (2-Naphthyl)methanol + NAD+ <=> 2-Naphthaldehyde + NADH + H+ (R06927, EC 1.1.1.1). Catalysed by alcohol dehydrogenase, propanol-preferring: adhA.
